Pathway: Metabolic pathways - Neobacillus cucumis (part 3 of 9)
KEGG pathway ncm01100
Organism: Neobacillus cucumis (Prokaryotes > Bacteria > Bacilli > Neobacillus)
Derived from the reference map by orthology, which does not show that the pathway is active here.
Only part of this genome's gene assignments is listed here.

PreQ1 biosynthesis, GTP => 7-Aminomethyl-7-deazaguanine (module M00988, complete in this genome)
(8) 7-Cyano-7-carbaguanine <=> 7-Aminomethyl-7-carbaguanine. 7-Aminomethyl-7-carbaguanine + 2 NADP+ <=> 7-Cyano-7-carbaguanine + 2 NADPH + 2 H+ (R07605, EC 1.7.1.13). Catalysed by 7-cyano-7-deazaguanine reductase: queF (QNK12_30815).

Shikimate pathway, phosphoenolpyruvate + erythrose-4P => chorismate (module M00022, complete in this genome)
(1) Phosphoenolpyruvate + D-Erythrose 4-phosphate <=> 2-Dehydro-3-deoxy-D-arabino-heptonate 7-phosphate. Phosphoenolpyruvate + D-Erythrose 4-phosphate + H2O <=> 2-Dehydro-3-deoxy-D-arabino-heptonate 7-phosphate + Orthophosphate (R01826, EC 2.5.1.54). Catalysed by 3-deoxy-7-phosphoheptulonate synthase / chorismate mutase: QNK12_24520.
(2) 2-Dehydro-3-deoxy-D-arabino-heptonate 7-phosphate <=> 3-Dehydroquinate. 2-Dehydro-3-deoxy-D-arabino-heptonate 7-phosphate <=> 3-Dehydroquinate + Orthophosphate (R03083, EC 4.2.3.4). Catalysed by 3-dehydroquinate synthase: aroB (QNK12_21985).
(3) 3-Dehydroquinate <=> 3-Dehydroshikimate. 3-Dehydroquinate <=> 3-Dehydroshikimate + H2O (R03084, EC 4.2.1.10). Catalysed by 3-dehydroquinate dehydratase I: aroD (QNK12_04990).
(4) 3-Dehydroshikimate <=> Shikimate. Shikimate + NADP+ <=> 3-Dehydroshikimate + NADPH + H+ (R02413, EC 1.1.1.25). Catalysed by shikimate dehydrogenase: aroE (QNK12_23425).
(5) Shikimate <=> Shikimate 3-phosphate. ATP + Shikimate <=> ADP + Shikimate 3-phosphate (R02412, EC 2.7.1.71). Catalysed by shikimate kinase: QNK12_04985.
(6) Shikimate 3-phosphate <=> 5-O-(1-Carboxyvinyl)-3-phosphoshikimate. Phosphoenolpyruvate + Shikimate 3-phosphate <=> Orthophosphate + 5-O-(1-Carboxyvinyl)-3-phosphoshikimate (R03460, EC 2.5.1.19). Catalysed by 3-phosphoshikimate 1-carboxyvinyltransferase: aroA (QNK12_21965).
(7) 5-O-(1-Carboxyvinyl)-3-phosphoshikimate <=> Chorismate. 5-O-(1-Carboxyvinyl)-3-phosphoshikimate <=> Chorismate + Orthophosphate (R01714, EC 4.2.3.5). Catalysed by chorismate synthase: aroC (QNK12_21990).

Citrate cycle, first carbon oxidation, oxaloacetate => 2-oxoglutarate (module M00010, complete in this genome)
(1) Oxaloacetate + Acetyl-CoA <=> Citrate. Citrate + CoA <=> Acetyl-CoA + H2O + Oxaloacetate (R00351, EC 2.3.3.1, 2.3.3.5). Catalysed by citrate synthase: QNK12_20660, citZ (QNK12_24245).
(2) Citrate <=> Isocitrate. Citrate <=> cis-Aconitate + H2O (R01325, EC 4.2.1.3). Catalysed by aconitate hydratase: acnA (QNK12_03005), acnA (QNK12_16935). Then: Isocitrate <=> cis-Aconitate + H2O (R01900, EC 4.2.1.3). Catalysed by aconitate hydratase: acnA. Alternatively: Citrate <=> Isocitrate (R01324, EC 4.2.1.3). Catalysed by aconitate hydratase: acnA.
(3) Isocitrate <=> 2-Oxoglutarate. Isocitrate + NADP+ <=> Oxalosuccinate + NADPH + H+ (R01899, EC 1.1.1.42). Catalysed by isocitrate dehydrogenase: icd (QNK12_24240). Then: Oxalosuccinate <=> 2-Oxoglutarate + CO2 (R00268, EC 1.1.1.42). Catalysed by isocitrate dehydrogenase: icd. Alternatively: Isocitrate + NADP+ <=> 2-Oxoglutarate + CO2 + NADPH + H+ (R00267, EC 1.1.1.42). Catalysed by isocitrate dehydrogenase: icd.

NAD biosynthesis, aspartate => quinolinate => NAD (module M00115, complete in this genome)
(1) L-Aspartate <=> Iminoaspartate. L-Aspartate + Oxygen <=> Iminoaspartate + Hydrogen peroxide (R00481, EC 1.4.3.16). Catalysed by L-aspartate oxidase: nadB (QNK12_23765). Alternatively: L-Aspartate + NAD+ <=> Iminoaspartate + NADH + H+ (R07410, EC 1.4.1.21). Catalysed by aspartate dehydrogenase: nadX (QNK12_10895), nadX (QNK12_17685). Alternatively: L-Aspartate + NADP+ <=> Iminoaspartate + NADPH + H+ (R07407, EC 1.4.1.21). Catalysed by aspartate dehydrogenase: nadX.
(2) Iminoaspartate <=> Quinolinate. Quinolinate + 2 H2O + Orthophosphate <=> Iminoaspartate + Glycerone phosphate (R04292, EC 2.5.1.72). Catalysed by quinolinate synthase: nadA (QNK12_23755).
(3) Quinolinate <=> Nicotinate D-ribonucleotide. Nicotinate D-ribonucleotide + Diphosphate + CO2 <=> Quinolinate + 5-Phospho-alpha-D-ribose 1-diphosphate (R03348, EC 2.4.2.19). Catalysed by nicotinate-nucleotide pyrophosphorylase (carboxylating): nadC (QNK12_23760).
(4) Nicotinate D-ribonucleotide <=> Deamino-NAD+. ATP + Nicotinate D-ribonucleotide <=> Diphosphate + Deamino-NAD+ (R03005, EC 2.7.7.18). Catalysed by nicotinate-nucleotide adenylyltransferase: QNK12_23415.
(5) Deamino-NAD+ <=> NAD+. ATP + Deamino-NAD+ + Ammonia <=> AMP + Diphosphate + NAD+ (R00189, EC 6.3.1.5). Catalysed by NAD+ synthase: nadE (QNK12_26465).

UDP-MurNAc biosynthesis, Fru-6P => UDP-MurNAc (module M00995, complete in this genome)
(1) D-Fructose 6-phosphate <=> D-Glucosamine 6-phosphate. L-Glutamine + D-Fructose 6-phosphate <=> L-Glutamate + D-Glucosamine 6-phosphate (R00768, EC 2.6.1.16). Catalysed by glutamine---fructose-6-phosphate transaminase (isomerizing): glmS (QNK12_00980).
(2) D-Glucosamine 6-phosphate <=> alpha-D-Glucosamine 1-phosphate. alpha-D-Glucosamine 1-phosphate <=> D-Glucosamine 6-phosphate (R02060, EC 5.4.2.10). Catalysed by phosphoglucosamine mutase: glmM (QNK12_00975).
(3) alpha-D-Glucosamine 1-phosphate <=> N-Acetyl-alpha-D-glucosamine 1-phosphate. Acetyl-CoA + alpha-D-Glucosamine 1-phosphate <=> CoA + N-Acetyl-alpha-D-glucosamine 1-phosphate (R05332, EC 2.3.1.157). Catalysed by bifunctional UDP-N-acetylglucosamine pyrophosphorylase / glucosamine-1-phosphate N-acetyltransferase: glmU (QNK12_00285).
(4) N-Acetyl-alpha-D-glucosamine 1-phosphate <=> UDP-N-acetyl-alpha-D-glucosamine. UTP + N-Acetyl-alpha-D-glucosamine 1-phosphate <=> Diphosphate + UDP-N-acetyl-alpha-D-glucosamine (R00416, EC 2.7.7.23). Catalysed by bifunctional UDP-N-acetylglucosamine pyrophosphorylase / glucosamine-1-phosphate N-acetyltransferase: glmU.
(5) UDP-N-acetyl-alpha-D-glucosamine <=> UDP-N-acetyl-3-(1-carboxyvinyl)-D-glucosamine. Phosphoenolpyruvate + UDP-N-acetyl-alpha-D-glucosamine <=> UDP-N-acetyl-3-(1-carboxyvinyl)-D-glucosamine + Orthophosphate (R00660, EC 2.5.1.7). Catalysed by UDP-N-acetylglucosamine 1-carboxyvinyltransferase: murA (QNK12_29990), QNK12_30355.
(6) UDP-N-acetyl-3-(1-carboxyvinyl)-D-glucosamine <=> UDP-N-acetylmuramate. UDP-N-acetylmuramate + NAD+ <=> UDP-N-acetyl-3-(1-carboxyvinyl)-D-glucosamine + NADH + H+ (R03191, EC 1.3.1.98). Catalysed by UDP-N-acetylmuramate dehydrogenase: murB (QNK12_08645). Alternatively: UDP-N-acetylmuramate + NADP+ <=> UDP-N-acetyl-3-(1-carboxyvinyl)-D-glucosamine + NADPH + H+ (R03192, EC 1.3.1.98). Catalysed by UDP-N-acetylmuramate dehydrogenase: murB.

Tryptophan biosynthesis, chorismate => tryptophan (module M00023, complete in this genome)
(1) Chorismate <=> Anthranilate. Chorismate + Ammonia <=> Anthranilate + Pyruvate + H2O (R00985, EC 4.1.3.27). Catalysed by anthranilate synthase component I: trpE (QNK12_21085); anthranilate synthase component II: QNK12_21080. Alternatively: Chorismate + L-Glutamine <=> Anthranilate + Pyruvate + L-Glutamate (R00986, EC 4.1.3.27). Catalysed by anthranilate synthase component I: trpE; anthranilate synthase component II: QNK12_21080.
(2) Anthranilate <=> N-(5-Phospho-D-ribosyl)anthranilate. N-(5-Phospho-D-ribosyl)anthranilate + Diphosphate <=> Anthranilate + 5-Phospho-alpha-D-ribose 1-diphosphate (R01073, EC 2.4.2.18). Catalysed by anthranilate phosphoribosyltransferase: trpD (QNK12_21075).
(3) N-(5-Phospho-D-ribosyl)anthranilate <=> 1-(2-Carboxyphenylamino)-1-deoxy-D-ribulose 5-phosphate (R03509, EC 5.3.1.24). Catalysed by phosphoribosylanthranilate isomerase: QNK12_21065.
(4) 1-(2-Carboxyphenylamino)-1-deoxy-D-ribulose 5-phosphate <=> Indoleglycerol phosphate. 1-(2-Carboxyphenylamino)-1-deoxy-D-ribulose 5-phosphate <=> Indoleglycerol phosphate + CO2 + H2O (R03508, EC 4.1.1.48). Catalysed by indole-3-glycerol phosphate synthase: trpC (QNK12_21070).
(5) Indoleglycerol phosphate <=> L-Tryptophan. L-Serine + Indoleglycerol phosphate <=> L-Tryptophan + D-Glyceraldehyde 3-phosphate + H2O (R02722, EC 4.2.1.20). Catalysed by tryptophan synthase alpha chain: trpA (QNK12_21055); tryptophan synthase beta chain: trpB (QNK12_16030), trpB (QNK12_21060).

Ornithine biosynthesis, glutamate => ornithine (module M00028, complete in this genome)
(1) L-Glutamate <=> N-Acetyl-L-glutamate. Acetyl-CoA + L-Glutamate <=> CoA + N-Acetyl-L-glutamate (R00259, EC 2.3.1.1). Catalysed by amino-acid N-acetyltransferase: QNK12_05035; glutamate N-acetyltransferase / amino-acid N-acetyltransferase: argJ (QNK12_05080).
(2) N-Acetyl-L-glutamate <=> N-Acetyl-L-glutamate 5-phosphate. ATP + N-Acetyl-L-glutamate <=> ADP + N-Acetyl-L-glutamate 5-phosphate (R02649, EC 2.7.2.8). Catalysed by acetylglutamate kinase: argB (QNK12_05085).
(3) N-Acetyl-L-glutamate 5-phosphate <=> N-Acetyl-L-glutamate 5-semialdehyde. N-Acetyl-L-glutamate 5-semialdehyde + Orthophosphate + NADP+ <=> N-Acetyl-L-glutamate 5-phosphate + NADPH + H+ (R03443, EC 1.2.1.38). Catalysed by N-acetyl-gamma-glutamyl-phosphate reductase: argC (QNK12_05075).
(4) N-Acetyl-L-glutamate 5-semialdehyde <=> N-Acetylornithine. N-Acetylornithine + 2-Oxoglutarate <=> N-Acetyl-L-glutamate 5-semialdehyde + L-Glutamate (R02283, EC 2.6.1.11). Catalysed by acetylornithine/N-succinyldiaminopimelate aminotransferase: QNK12_05090.
(5) N-Acetylornithine <=> L-Ornithine. N-Acetylornithine + H2O <=> Acetate + L-Ornithine (R00669, EC 3.5.1.16). Catalysed by acetylornithine deacetylase: QNK12_07775, QNK12_21335. Alternatively: N-Acetylornithine + L-Glutamate <=> L-Ornithine + N-Acetyl-L-glutamate (R02282, EC 2.3.1.35). Catalysed by glutamate N-acetyltransferase / amino-acid N-acetyltransferase: argJ.

Pyrimidine degradation, uracil => beta-alanine, thymine => 3-aminoisobutanoate (module M00046, complete in this genome)
(1) Uracil <=> 5,6-Dihydrouracil. 5,6-Dihydrouracil + NAD+ <=> Uracil + NADH + H+ (R00977, EC 1.3.1.1). Catalysed by dihydropyrimidine dehydrogenase (NAD+) subunit PreT: QNK12_17380; dihydropyrimidine dehydrogenase (NAD+) subunit PreA: preA (QNK12_17375).
(2) 5,6-Dihydrouracil <=> 3-Ureidopropionate. 5,6-Dihydrouracil + H2O <=> 3-Ureidopropionate (R02269, EC 3.5.2.2). Catalysed by dihydropyrimidinase: QNK12_15495, hydA (QNK12_17370).
(3) 3-Ureidopropionate <=> beta-Alanine. 3-Ureidopropionate + H2O <=> beta-Alanine + CO2 + Ammonia (R00905, EC 3.5.1.6). Catalysed by beta-ureidopropionase / N-carbamoyl-L-amino-acid hydrolase: QNK12_02050, QNK12_07660, QNK12_30975.
(4) New starting compound: Thymine <=> (R)-5,6-Dihydrothymine. (R)-5,6-Dihydrothymine + NAD+ <=> Thymine + NADH + H+ (R11026, EC 1.3.1.1). Catalysed by dihydropyrimidine dehydrogenase (NAD+) subunit PreT: QNK12_17380; dihydropyrimidine dehydrogenase (NAD+) subunit PreA: preA.
(5) (R)-5,6-Dihydrothymine <=> (R)-3-Ureidoisobutyrate. (R)-5,6-Dihydrothymine + H2O <=> (R)-3-Ureidoisobutyrate (R03055, EC 3.5.2.2). Catalysed by dihydropyrimidinase: QNK12_15495, hydA.
(6) (R)-3-Ureidoisobutyrate <=> (R)-3-Amino-2-methylpropanoate. (R)-3-Ureidoisobutyrate + H2O <=> (R)-3-Amino-2-methylpropanoate + CO2 + Ammonia (R04666, EC 3.5.1.6). Catalysed by beta-ureidopropionase / N-carbamoyl-L-amino-acid hydrolase: QNK12_02050, QNK12_07660, QNK12_30975.

Glyoxylate cycle (module M00012, complete in this genome)
(1) Acetyl-CoA + Oxaloacetate <=> Citrate. Reaction R00351 (QNK12_20660, citZ), as in step 1 of module M00010.
(2) Citrate <=> cis-Aconitate. Reaction R01325 (acnA), as in step 2 of module M00010.
(3) cis-Aconitate <=> Isocitrate. Reaction R01900 (acnA), as in step 2 of module M00010.
(4) Isocitrate <=> Glyoxylate. Isocitrate <=> Succinate + Glyoxylate (R00479, EC 4.1.3.1). Catalysed by isocitrate/methylisocitrate lyase: aceA (QNK12_01770).
(5) Acetyl-CoA + Glyoxylate <=> (S)-Malate. (S)-Malate + CoA <=> Acetyl-CoA + H2O + Glyoxylate (R00472, EC 2.3.3.9). Catalysed by malate synthase: aceB (QNK12_01765), QNK12_07195.
(6) (S)-Malate <=> Oxaloacetate. Reaction R00342 (mdh), as in step 7 of module M00011.

Pyrimidine deoxyribonucleotide biosynthesis, UDP => dTTP (module M00938, complete in this genome)
(1) UDP <=> dUDP. Reaction R02018 (QNK12_02025, QNK12_02035, QNK12_11935), as in step 7 of module M00053.
(2) dUDP <=> dUTP. Reaction R02331 (ndk), as in step 8 of module M00053.
(3) dUTP <=> dUMP. dUTP + H2O <=> dUMP + Diphosphate (R02100, EC 3.6.1.23). Catalysed by dUTP diphosphatase: dut (QNK12_24130).
(4) dUMP <=> dTMP. dUMP + 5,10-Methylenetetrahydrofolate <=> Dihydrofolate + dTMP (R02101, EC 2.1.1.45). Catalysed by thymidylate synthase: QNK12_21450.
(5) dTMP <=> dTDP. ATP + dTMP <=> ADP + dTDP (R02094, EC 2.7.4.9). Catalysed by dTMP kinase: tmk (QNK12_00180).
(6) dTDP <=> dTTP. ATP + dTDP <=> ADP + dTTP (R02093, EC 2.7.4.6). Catalysed by nucleoside-diphosphate kinase: ndk.

Guanine ribonucleotide biosynthesis, IMP => GDP,GTP (module M00050, complete in this genome)
(1) IMP <=> Xanthosine 5'-phosphate. IMP + NAD+ + H2O <=> Xanthosine 5'-phosphate + NADH + H+ (R01130, EC 1.1.1.205). Catalysed by IMP dehydrogenase: guaB (QNK12_00070).
(2) Xanthosine 5'-phosphate <=> GMP. ATP + Xanthosine 5'-phosphate + Ammonia <=> AMP + Diphosphate + GMP (R01230, EC 6.3.5.2). Catalysed by GMP synthase (glutamine-hydrolysing): guaA (QNK12_01575), guaA (QNK12_25485). Alternatively: ATP + Xanthosine 5'-phosphate + L-Glutamine + H2O <=> AMP + Diphosphate + GMP + L-Glutamate (R01231, EC 6.3.5.2). Catalysed by GMP synthase (glutamine-hydrolysing): guaA.
(3) GMP <=> GDP. ATP + GMP <=> ADP + GDP (R00332, EC 2.7.4.8). Catalysed by guanylate kinase: gmk (QNK12_08820).
(4) GDP <=> GTP. ATP + GDP <=> ADP + GTP (R00330, EC 2.7.4.6). Catalysed by nucleoside-diphosphate kinase: ndk.

Pyrimidine ribonucleotide biosynthesis, UMP => UDP/UTP,CDP/CTP (module M00052, complete in this genome)
(1) UMP <=> UDP. ATP + UMP <=> ADP + UDP (R00158, EC 2.7.4.22). Catalysed by uridylate kinase: pyrH (QNK12_09065).
(2) UDP <=> UTP. ATP + UDP <=> ADP + UTP (R00156, EC 2.7.4.6). Catalysed by nucleoside-diphosphate kinase: ndk.
(3) UTP <=> CTP. ATP + UTP + Ammonia <=> ADP + Orthophosphate + CTP (R00571, EC 6.3.4.2). Catalysed by CTP synthase: QNK12_30380. Alternatively: ATP + UTP + L-Glutamine + H2O <=> ADP + Orthophosphate + CTP + L-Glutamate (R00573, EC 6.3.4.2). Catalysed by CTP synthase: QNK12_30380.
(4) CTP <=> CDP. ATP + CDP <=> ADP + CTP (R00570, EC 2.7.4.6). Catalysed by nucleoside-diphosphate kinase: ndk.

Pantothenate biosynthesis, valine/L-aspartate => pantothenate (module M00119, complete in this genome)
(1) L-Valine <=> 3-Methyl-2-oxobutanoic acid. Reaction R01214 (QNK12_04690), as in step 5 of module M00019.
(2) 3-Methyl-2-oxobutanoic acid <=> 2-Dehydropantoate. 5,10-Methylenetetrahydrofolate + 3-Methyl-2-oxobutanoic acid + H2O <=> Tetrahydrofolate + 2-Dehydropantoate (R01226, EC 2.1.2.11). Catalysed by 3-methyl-2-oxobutanoate hydroxymethyltransferase: panB (QNK12_21870).
(3) 2-Dehydropantoate <=> (R)-Pantoate. (R)-Pantoate + NADP+ <=> 2-Dehydropantoate + NADPH + H+ (R02472, EC 1.1.1.169). Catalysed by 2-dehydropantoate 2-reductase: QNK12_08575.
(4) New starting compound: L-Aspartate <=> beta-Alanine. L-Aspartate <=> beta-Alanine + CO2 (R00489, EC 4.1.1.11). Catalysed by aspartate 1-decarboxylase: panD (QNK12_21860).
(5) (R)-Pantoate + beta-Alanine <=> Pantothenate. ATP + (R)-Pantoate + beta-Alanine <=> AMP + Diphosphate + Pantothenate (R02473, EC 6.3.2.1). Catalysed by pantoate--beta-alanine ligase: panC (QNK12_21865).

Coenzyme A biosynthesis, pantothenate => CoA (module M00120, complete in this genome)
(1) Pantothenate <=> D-4'-Phosphopantothenate. ATP + Pantothenate <=> ADP + D-4'-Phosphopantothenate (R03018, EC 2.7.1.33). Catalysed by type III pantothenate kinase: QNK12_00385; type II pantothenate kinase: coaW (QNK12_11135).
(2) D-4'-Phosphopantothenate <=> (R)-4'-Phosphopantothenoyl-L-cysteine. CTP + D-4'-Phosphopantothenate + L-Cysteine <=> CMP + Diphosphate + (R)-4'-Phosphopantothenoyl-L-cysteine (R04231, EC 6.3.2.5). Catalysed by phosphopantothenoylcysteine decarboxylase / phosphopantothenate---cysteine ligase: coaBC (QNK12_08830).
(3) (R)-4'-Phosphopantothenoyl-L-cysteine <=> Pantetheine 4'-phosphate. (R)-4'-Phosphopantothenoyl-L-cysteine <=> Pantetheine 4'-phosphate + CO2 (R03269, EC 4.1.1.36). Catalysed by phosphopantothenoylcysteine decarboxylase / phosphopantothenate---cysteine ligase: coaBC.
(4) Pantetheine 4'-phosphate <=> Dephospho-CoA. ATP + Pantetheine 4'-phosphate <=> Diphosphate + Dephospho-CoA (R03035, EC 2.7.7.3). Catalysed by pantetheine-phosphate adenylyltransferase: coaD (QNK12_08505).
(5) Dephospho-CoA <=> CoA. ATP + Dephospho-CoA <=> ADP + CoA (R00130, EC 2.7.1.24). Catalysed by dephospho-CoA kinase: coaE (QNK12_24200).

Molybdenum cofactor biosynthesis, GTP => molybdenum cofactor (module M00880, complete in this genome)
(1) GTP <=> (8S)-3',8-Cyclo-7,8-dihydroguanosine 5'-triphosphate. GTP + S-Adenosyl-L-methionine + Reduced acceptor <=> (8S)-3',8-Cyclo-7,8-dihydroguanosine 5'-triphosphate + 5'-Deoxyadenosine + L-Methionine + Acceptor (R09394, EC 4.1.99.22). Catalysed by GTP 3',8-cyclase: moaA (QNK12_06745).
(2) (8S)-3',8-Cyclo-7,8-dihydroguanosine 5'-triphosphate <=> Precursor Z. (8S)-3',8-Cyclo-7,8-dihydroguanosine 5'-triphosphate + H2O <=> Precursor Z + Diphosphate (R11372, EC 4.6.1.17). Catalysed by cyclic pyranopterin monophosphate synthase: moaC (QNK12_01385).
(3) Precursor Z <=> Molybdopterin. Precursor Z + 2 Thiocarboxy-[sulfur-carrier protein] <=> Molybdopterin + 2 Sulfur-carrier protein (R09395, EC 2.8.1.12). Catalysed by molybdopterin synthase catalytic subunit: QNK12_30560.
(4) Molybdopterin <=> Adenylated molybdopterin. ATP + Molybdopterin <=> Diphosphate + Adenylated molybdopterin (R09726, EC 2.7.7.75). Catalysed by molybdopterin adenylyltransferase: QNK12_24375.
(5) Adenylated molybdopterin <=> Molybdoenzyme molybdenum cofactor. Adenylated molybdopterin + Molybdate <=> Molybdoenzyme molybdenum cofactor + AMP + H2O (R09735, EC 2.10.1.1). Catalysed by molybdopterin molybdotransferase: QNK12_06755.

Adenine ribonucleotide biosynthesis, IMP => ADP,ATP (module M00049, complete in this genome)
(1) IMP <=> N6-(1,2-Dicarboxyethyl)-AMP. GTP + IMP + L-Aspartate <=> GDP + Orthophosphate + N6-(1,2-Dicarboxyethyl)-AMP (R01135, EC 6.3.4.4). Catalysed by adenylosuccinate synthase: QNK12_31045.
(2) N6-(1,2-Dicarboxyethyl)-AMP <=> AMP. N6-(1,2-Dicarboxyethyl)-AMP <=> Fumarate + AMP (R01083, EC 4.3.2.2). Catalysed by adenylosuccinate lyase: purB.
(3) AMP <=> ADP. ATP + AMP <=> 2 ADP (R00127, EC 2.7.4.3). Catalysed by adenylate kinase: QNK12_00775.
(4) ADP <=> ATP. ATP + NDP <=> ADP + Nucleoside triphosphate (R00331, EC 2.7.4.6). Catalysed by nucleoside-diphosphate kinase: ndk.

Polyamine biosynthesis, arginine => agmatine => putrescine => spermidine (module M00133, complete in this genome)
(1) L-Arginine <=> Agmatine. L-Arginine <=> Agmatine + CO2 (R00566, EC 4.1.1.19). Catalysed by arginine decarboxylase: QNK12_08315.
(2) Agmatine <=> Putrescine. Agmatine + H2O <=> Putrescine + Urea (R01157, EC 3.5.3.11). Catalysed by agmatinase: speB (QNK12_02890), speB (QNK12_30470).
(3) New starting compound: S-Adenosyl-L-methionine <=> S-Adenosylmethioninamine. Reaction R00178 (speD), as in step 2 of module M00034.
(4) S-Adenosylmethioninamine + Putrescine <=> Spermidine. Reaction R01920 (speE), as in step 3 of module M00034.

CMP-KDO biosynthesis, ribulose-5P => CMP-KDO (module M00063, complete in this genome)
(1) D-Ribulose 5-phosphate <=> D-Arabinose 5-phosphate. D-Arabinose 5-phosphate <=> D-Ribulose 5-phosphate (R01530, EC 5.3.1.13). Catalysed by arabinose-5-phosphate isomerase: QNK12_25640.
(2) D-Arabinose 5-phosphate <=> 3-Deoxy-D-manno-octulosonate 8-phosphate. 3-Deoxy-D-manno-octulosonate 8-phosphate + Orthophosphate <=> Phosphoenolpyruvate + D-Arabinose 5-phosphate + H2O (R03254, EC 2.5.1.55). Catalysed by 2-dehydro-3-deoxyphosphooctonate aldolase (KDO 8-P synthase): kdsA (QNK12_25645).
(3) 3-Deoxy-D-manno-octulosonate 8-phosphate <=> 3-Deoxy-D-manno-octulosonate. 3-Deoxy-D-manno-octulosonate 8-phosphate + H2O <=> 3-Deoxy-D-manno-octulosonate + Orthophosphate (R03350, EC 3.1.3.45). Catalysed by 3-deoxy-D-manno-octulosonate 8-phosphate phosphatase (KDO 8-P phosphatase): QNK12_25635.
(4) 3-Deoxy-D-manno-octulosonate <=> CMP-3-deoxy-D-manno-octulosonate. CTP + 3-Deoxy-D-manno-octulosonate <=> Diphosphate + CMP-3-deoxy-D-manno-octulosonate (R03351, EC 2.7.7.38). Catalysed by 3-deoxy-manno-octulosonate cytidylyltransferase (CMP-KDO synthetase): QNK12_25610, QNK12_25650.

C1-unit interconversion, prokaryotes (module M00140, complete in this genome)
(1) Tetrahydrofolate <=> 5,10-Methylenetetrahydrofolate. 5,10-Methylenetetrahydrofolate + Glycine + H2O <=> Tetrahydrofolate + L-Serine (R00945, EC 2.1.2.1). Catalysed by glycine hydroxymethyltransferase: QNK12_16455, glyA (QNK12_24830), glyA (QNK12_30280).
(2) 5,10-Methylenetetrahydrofolate <=> 5,10-Methenyltetrahydrofolate. 5,10-Methylenetetrahydrofolate + NADP+ <=> 5,10-Methenyltetrahydrofolate + NADPH (R01220, EC 1.5.1.5). Catalysed by methylenetetrahydrofolate dehydrogenase (NADP+) / methenyltetrahydrofolate cyclohydrolase: QNK12_02975, QNK12_09400.
(3) 5,10-Methenyltetrahydrofolate <=> 10-Formyltetrahydrofolate. 5,10-Methenyltetrahydrofolate + H2O <=> 10-Formyltetrahydrofolate + H+ (R01655, EC 3.5.4.9). Catalysed by methylenetetrahydrofolate dehydrogenase (NADP+) / methenyltetrahydrofolate cyclohydrolase: QNK12_02975, QNK12_09400; methenyltetrahydrofolate cyclohydrolase: QNK12_09405.
(4) 10-Formyltetrahydrofolate <=> Tetrahydrofolate. Tetrahydrofolate + Formate + ATP <=> ADP + Orthophosphate + 10-Formyltetrahydrofolate (R00943, EC 6.3.4.3). Catalysed by formate--tetrahydrofolate ligase: QNK12_09395.

Formaldehyde assimilation, ribulose monophosphate pathway (module M00345, complete in this genome)
(1) D-Ribulose 5-phosphate + Formaldehyde <=> D-arabino-Hex-3-ulose 6-phosphate (R05338, EC 4.1.2.43). Catalysed by 3-hexulose-6-phosphate synthase: QNK12_20395, hxlA (QNK12_22135).
(2) D-arabino-Hex-3-ulose 6-phosphate <=> D-Fructose 6-phosphate (R05339, EC 5.3.1.27). Catalysed by 6-phospho-3-hexuloisomerase: hxlB (QNK12_20390), hxlB (QNK12_22140).
(3) D-Fructose 6-phosphate <=> D-Fructose 1,6-bisphosphate. Reaction R00756 (pfkA), as in step 3 of module M00001.
(4) D-Fructose 1,6-bisphosphate <=> D-Glyceraldehyde 3-phosphate. Reaction R01068 (QNK12_30365), as in step 4 of module M00001.

Histidine degradation, histidine => N-formiminoglutamate => glutamate (module M00045, complete in this genome)
(1) L-Histidine <=> Urocanate. L-Histidine <=> Urocanate + Ammonia (R01168, EC 4.3.1.3). Catalysed by histidine ammonia-lyase: hutH (QNK12_04190), hutH (QNK12_09460), hutH (QNK12_16625), hutH (QNK12_28690).
(2) Urocanate <=> 4-Imidazolone-5-propanoate. 4-Imidazolone-5-propanoate <=> Urocanate + H2O (R02914, EC 4.2.1.49). Catalysed by urocanate hydratase: QNK12_09445, QNK12_09480, hutU (QNK12_12570), hutU (QNK12_29780), hutU (QNK12_29795).
(3) 4-Imidazolone-5-propanoate <=> N-Formimino-L-glutamate. 4-Imidazolone-5-propanoate + H2O <=> N-Formimino-L-glutamate (R02288, EC 3.5.2.7). Catalysed by imidazolonepropionase: hutI (QNK12_09450), hutI (QNK12_12575).
(4) N-Formimino-L-glutamate <=> N-Formyl-L-glutamate. Reaction R02286.
(5) N-Formyl-L-glutamate <=> L-Glutamate. Reaction R00525.
* Alternative to steps 4-5: N-Formimino-L-glutamate <=> L-Glutamate. N-Formimino-L-glutamate + H2O <=> L-Glutamate + Formamide (R02285, EC 3.5.3.8). Catalysed by formiminoglutamase: QNK12_12580, hutG (QNK12_28890).

Assimilatory sulfate reduction, sulfate => H2S (module M00176, complete in this genome)
(1) Sulfate <=> Adenylyl sulfate. ATP + Sulfate <=> Diphosphate + Adenylyl sulfate (R00529, EC 2.7.7.4). Catalysed by sulfate adenylyltransferase: sat (QNK12_02420), sat (QNK12_10685).
(2) Adenylyl sulfate <=> 3'-Phosphoadenylyl sulfate. ATP + Adenylyl sulfate <=> ADP + 3'-Phosphoadenylyl sulfate (R00509, EC 2.7.1.25). Catalysed by adenylylsulfate kinase: cysC (QNK12_02425), cysC (QNK12_10690).
(3) 3'-Phosphoadenylyl sulfate <=> Sulfite. Thioredoxin + 3'-Phosphoadenylyl sulfate <=> Thioredoxin disulfide + Sulfite + Adenosine 3',5'-bisphosphate (R02021, EC 1.8.4.8). Catalysed by phosphoadenosine phosphosulfate reductase: QNK12_02410, QNK12_10680.
(4) Sulfite <=> Hydrogen sulfide. Hydrogen sulfide + 3 NADP+ + 3 H2O <=> Sulfite + 3 NADPH + 3 H+ (R00858, EC 1.8.1.2). Catalysed by sulfite reductase (NADPH) flavoprotein alpha-component: QNK12_02395, QNK12_18255; sulfite reductase (NADPH) hemoprotein beta-component: cysI (QNK12_02400).

Glycine cleavage system (module M00621, complete in this genome)
(1) Glycine + Lipoylprotein <=> [Protein]-S8-aminomethyldihydrolipoyllysine + CO2 (R03425, EC 1.4.4.2). Catalysed by glycine cleavage system P protein (glycine dehydrogenase) subunit 1: gcvPA (QNK12_22895), gcvPA (QNK12_24805), gcvPA (QNK12_25170); glycine cleavage system P protein (glycine dehydrogenase) subunit 2: gcvPB (QNK12_22890), gcvPB (QNK12_24800), gcvPB (QNK12_25165).
(2) [Protein]-S8-aminomethyldihydrolipoyllysine + Tetrahydrofolate <=> Dihydrolipoylprotein + 5,10-Methylenetetrahydrofolate + Ammonia (R04125, EC 2.1.2.10). Catalysed by glycine cleavage system T protein (aminomethyltransferase): gcvT (QNK12_22900), gcvT (QNK12_24815).
(3) Dihydrolipoylprotein <=> Lipoylprotein. Dihydrolipoylprotein + NAD+ <=> Lipoylprotein + NADH + H+ (R03815, EC 1.8.1.4). Catalysed by dihydrolipoyl dehydrogenase: lpdA.
(4) From the substrate of step 2: Glycine + Tetrahydrofolate <=> Ammonia + 5,10-Methylenetetrahydrofolate. Glycine + Tetrahydrofolate + NAD+ <=> 5,10-Methylenetetrahydrofolate + Ammonia + CO2 + NADH + H+ (R01221, EC 1.4.1.27). Catalysed by glycine cleavage system P protein (glycine dehydrogenase) subunit 1: gcvPA; glycine cleavage system P protein (glycine dehydrogenase) subunit 2: gcvPB; dihydrolipoyl dehydrogenase: lpdA; glycine cleavage system T protein (aminomethyltransferase): gcvT; glycine cleavage system H protein: gcvH (QNK12_24810), gcvH (QNK12_26360).

Galactose degradation, Leloir pathway, galactose => alpha-D-glucose-1P (module M00632, complete in this genome)
(1) D-Galactose <=> alpha-D-Galactose (R10619, EC 5.1.3.3). Catalysed by aldose 1-epimerase: QNK12_02115.
(2) alpha-D-Galactose <=> alpha-D-Galactose 1-phosphate. ATP + alpha-D-Galactose <=> ADP + alpha-D-Galactose 1-phosphate (R01092, EC 2.7.1.6). Catalysed by galactokinase: QNK12_02100.
(3) alpha-D-Galactose 1-phosphate + UDP-glucose <=> UDP-alpha-D-galactose + D-Glucose 1-phosphate. UDP-glucose + alpha-D-Galactose 1-phosphate <=> D-Glucose 1-phosphate + UDP-alpha-D-galactose (R00955, EC 2.7.7.12). Catalysed by UDPglucose--hexose-1-phosphate uridylyltransferase: galT (QNK12_02110).
(4) UDP-alpha-D-galactose <=> UDP-glucose. UDP-glucose <=> UDP-alpha-D-galactose (R00291, EC 5.1.3.2). Catalysed by UDP-glucose 4-epimerase: galE (QNK12_02105), galE (QNK12_27025).

Leucine biosynthesis, 2-oxoisovalerate => 2-oxoisocaproate (module M00432, complete in this genome)
(1) 3-Methyl-2-oxobutanoic acid + Acetyl-CoA <=> alpha-Isopropylmalate. alpha-Isopropylmalate + CoA <=> Acetyl-CoA + 3-Methyl-2-oxobutanoic acid + H2O (R01213, EC 2.3.3.13). Catalysed by 2-isopropylmalate synthase: QNK12_03635, QNK12_19955.
(2) alpha-Isopropylmalate => (2R,3S)-3-Isopropylmalate. alpha-Isopropylmalate <=> 2-Isopropylmaleate + H2O (R03968, EC 4.2.1.33). Catalysed by 3-isopropylmalate/(R)-2-methylmalate dehydratase large subunit: leuC (QNK12_03625); 3-isopropylmalate/(R)-2-methylmalate dehydratase small subunit: leuD (QNK12_03620), QNK12_15505. Then: (2R,3S)-3-Isopropylmalate <=> 2-Isopropylmaleate + H2O (R04001, EC 4.2.1.33). Catalysed by 3-isopropylmalate/(R)-2-methylmalate dehydratase large subunit: leuC; 3-isopropylmalate/(R)-2-methylmalate dehydratase small subunit: leuD, QNK12_15505.
(3) (2R,3S)-3-Isopropylmalate <=> 4-Methyl-2-oxopentanoate. (2R,3S)-3-Isopropylmalate + NAD+ <=> (2S)-2-Isopropyl-3-oxosuccinate + NADH + H+ (R04426, EC 1.1.1.85). Catalysed by 3-isopropylmalate dehydrogenase: leuB (QNK12_03630). Then: 4-Methyl-2-oxopentanoate + CO2 <=> (2S)-2-Isopropyl-3-oxosuccinate (R01652). Non-enzymatic.

Fatty acid biosynthesis, initiation (module M00082, complete in this genome)
(1) Acetyl-CoA <=> Malonyl-CoA. ATP + Acetyl-CoA + HCO3- <=> ADP + Orthophosphate + Malonyl-CoA (R00742, EC 6.4.1.2). Catalysed by acetyl-CoA carboxylase, biotin carboxylase subunit: QNK12_08560, accC (QNK12_10290), accC (QNK12_20640), accC (QNK12_22710), accC (QNK12_27185); acetyl-CoA carboxylase carboxyl transferase subunit alpha: accA (QNK12_24275); acetyl-CoA carboxylase carboxyl transferase subunit beta: accD (QNK12_24280); acetyl-CoA carboxylase biotin carboxyl carrier protein: QNK12_10295, accB (QNK12_20635), QNK12_20645, accB (QNK12_22715), accB (QNK12_27190).
(2) Malonyl-CoA <=> Malonyl-[acyl-carrier protein]. Malonyl-CoA + Acyl-carrier protein <=> CoA + Malonyl-[acyl-carrier protein] (R01626, EC 2.3.1.39). Catalysed by [acyl-carrier-protein] S-malonyltransferase: fabD (QNK12_08930).
(3) From the substrate of step 1: Acetyl-CoA <=> Acetyl-[acyl-carrier protein]. Reaction R01624.
(4) Acetyl-[acyl-carrier protein] + Malonyl-[acyl-carrier protein] <=> Acetoacetyl-[acp]. Reaction R04355 (fabF), as in step 1 of module M00083.
* Alternative to steps 3-4: Acetyl-CoA + Malonyl-[acyl-carrier protein] <=> Acetoacetyl-[acp]. Acetyl-CoA + Malonyl-[acyl-carrier protein] <=> Acetoacetyl-[acp] + CoA + CO2 (R10707, EC 2.3.1.180). Catalysed by 3-oxoacyl-[acyl-carrier-protein] synthase III: QNK12_06815.

Glycogen biosynthesis, glucose-1P => glycogen/starch (module M00854, complete in this genome)
(1) D-Glucose 1-phosphate <=> UDP-glucose. UTP + D-Glucose 1-phosphate <=> Diphosphate + UDP-glucose (R00289, EC 2.7.7.9). Catalysed by UTP--glucose-1-phosphate uridylyltransferase: galU (QNK12_04865), galU (QNK12_25725), galU (QNK12_31070).
(2) UDP-glucose <=> Amylose. Reaction R00292.
(3) From the substrate of step 1: D-Glucose 1-phosphate <=> ADP-glucose. ATP + D-Glucose 1-phosphate <=> Diphosphate + ADP-glucose (R00948, EC 2.7.7.27). Catalysed by glucose-1-phosphate adenylyltransferase: QNK12_18985, QNK12_24945, QNK12_24950.
(4) ADP-glucose <=> Amylose. ADP-glucose + Amylose <=> ADP + Amylose (R02421, EC 2.4.1.21). Catalysed by starch synthase: glgA (QNK12_24940).
(5) Amylose <=> Starch (R02110, EC 2.4.1.18). Catalysed by 1,4-alpha-glucan branching enzyme: glgB (QNK12_24955).

Proline metabolism (module M00972, complete in this genome)
(1) L-Ornithine <=> L-Glutamate 5-semialdehyde. L-Ornithine + 2-Oxoglutarate <=> L-Glutamate 5-semialdehyde + L-Glutamate (R00667, EC 2.6.1.13). Catalysed by ornithine--oxo-acid transaminase: QNK12_10970, QNK12_26085.
(2) L-Glutamate 5-semialdehyde <=> (S)-1-Pyrroline-5-carboxylate. L-Glutamate 5-semialdehyde <=> (S)-1-Pyrroline-5-carboxylate + H2O (R03314). Non-enzymatic.
(3) (S)-1-Pyrroline-5-carboxylate <=> L-Proline. L-Proline + NAD+ <=> (S)-1-Pyrroline-5-carboxylate + NADH + H+ (R01248, EC 1.5.1.2). Catalysed by pyrroline-5-carboxylate reductase: proC (QNK12_18720), proC (QNK12_22515). Alternatively: L-Proline + NADP+ <=> (S)-1-Pyrroline-5-carboxylate + NADPH + H+ (R01251, EC 1.5.1.2). Catalysed by pyrroline-5-carboxylate reductase: proC.
(4) L-Proline <=> (S)-1-Pyrroline-5-carboxylate. L-Proline + Quinone <=> (S)-1-Pyrroline-5-carboxylate + Hydroquinone (R01253, EC 1.5.5.2). Catalysed by proline dehydrogenase: QNK12_04180, QNK12_19010.

Thiamine salvage pathway, HMP/HET => TMP (module M00899, complete in this genome)
(1) 5-(2-Hydroxyethyl)-4-methylthiazole <=> 4-Methyl-5-(2-phosphooxyethyl)thiazole. ATP + 5-(2-Hydroxyethyl)-4-methylthiazole <=> ADP + 4-Methyl-5-(2-phosphooxyethyl)thiazole (R04448, EC 2.7.1.50). Catalysed by hydroxyethylthiazole kinase: thiM (QNK12_11750).
(2) New starting compound: 4-Amino-5-hydroxymethyl-2-methylpyrimidine <=> 4-Amino-2-methyl-5-(phosphooxymethyl)pyrimidine. ATP + 4-Amino-5-hydroxymethyl-2-methylpyrimidine <=> ADP + 4-Amino-2-methyl-5-(phosphooxymethyl)pyrimidine (R03471, EC 2.7.1.49). Catalysed by hydroxymethylpyrimidine/phosphomethylpyrimidine kinase: thiD (QNK12_11755).
(3) 4-Amino-2-methyl-5-(phosphooxymethyl)pyrimidine <=> 4-Amino-5-hydroxymethyl-2-methylpyrimidine diphosphate. ATP + 4-Amino-2-methyl-5-(phosphooxymethyl)pyrimidine <=> ADP + 4-Amino-5-hydroxymethyl-2-methylpyrimidine diphosphate (R04509, EC 2.7.4.7). Catalysed by hydroxymethylpyrimidine/phosphomethylpyrimidine kinase: thiD.
